2,5-xylenol and 3,5-xylenol degradation in an organism or community that the file does not name
Subsystem of B_producta (DriesClose/Validation-PaRMMoSaHN), a genome-scale metabolic model of an organism or community that the file does not name. It holds 12 reactions and 6 genes.

- H2O + NADP + p-Hydroxybenzaldehyde ⇌ 2 H+ + NADPH + 4-Hydroxybenzoate in the cytosol. 4-Hydroxybenzaldehyde:NADP+ oxidoreductase (EC 1.2.1.7), encoded by OCPOBL_10960.
- H2O + NADP + Benzaldehyde ⇌ 2 H+ + NADPH + Benzoate in the cytosol. benzaldehyde:NADP+ oxidoreductase (EC 1.2.1.7), encoded by OCPOBL_10960.
- H+ + NADH + Cyclohexanone ⇌ NAD + Hexalin in the cytosol. cyclohexanol:NAD+ oxidoreductase (EC 1.1.1.245), encoded by OCPOBL_03325.
- NAD + 2-phenylethanol ⇌ H+ + NADH + alpha-Tolualdehyde in the cytosol. Phenylethylalcohol:NAD+ oxidoreductase (EC 1.1.1.1), encoded by OCPOBL_15640.
- D-Citramalate ⇌ H2O + Citraconate in the cytosol. (R)-2-Methylmalate hydro-lyase (EC 4.2.1.35), encoded by OCPOBL_09735 and OCPOBL_09740.
- NAD + Tyrosol ⇌ H+ + NADH + 4-Hydroxyphenylacetaldehyde in the cytosol. 4-Hydroxyphenylethanol:NAD+ oxidoreductase (EC 1.1.1.1), encoded by OCPOBL_15640.
- H2O + NADP + p-Tolualdehyde ⇌ 2 H+ + NADPH + Toluate in the cytosol. p-Methylbenzaldehyde:NADP+ oxidoreductase (EC 1.2.1.7), encoded by OCPOBL_10960 or OCPOBL_13455.
- H2O + NAD + p-Tolualdehyde ⇌ 2 H+ + NADH + Toluate in the cytosol. Benzaldehyde dehydrogenase (EC 1.2.1.7), encoded by OCPOBL_10960.
- H2O + NADP + o-Tolualdehyde ⇌ 2 H+ + NADPH + o-Toluate in the cytosol. rxn03934 (EC 1.2.1.7), encoded by OCPOBL_10960 or OCPOBL_13455.
- H2O + NADP + m-Tolualdehyde ⇌ 2 H+ + NADPH + m-toluate in the cytosol. rxn03935 (EC 1.2.1.7), encoded by OCPOBL_10960 or OCPOBL_13455.
- H2O + NAD + m-Tolualdehyde ⇌ 2 H+ + NADH + m-toluate in the cytosol. Benzaldehyde dehydrogenase (EC 1.2.1.7), encoded by OCPOBL_10960.
- H2O + NADP + 3-Hydroxybenzaldehyde ⇌ 2 H+ + NADPH + 3-Hydroxybenzoate in the cytosol. 3-hydroxybenzaldehyde:NADP+ oxidoreductase (EC 1.2.1.7), encoded by OCPOBL_10960.